One subsystem of AGORA2 Streptococcus agalactiae CCUG 44050, a genome-scale metabolic model of Streptococcus agalactiae CCUG 44050, version 2.01: 174 reactions and 3 genes.

1. 1-hydroxy S-ibuprofen beta-glucuronidase
   1-hydroxy S-ibuprofen-glucuronide + H2O => 1-hydroxy S-ibuprofen + D-glucuronate + H+  (cytosol)
   Genes: 1105261.3.1567_56.peg

2. 1-OH-midazolam-glucuronide beta-glucuronidase
   1-OH-midazolam-glucuronide + H2O => 1-OH-midazolam + D-glucuronate  (cytosol)
   Genes: 1105261.3.1567_56.peg

3. 2-hydroxy-atorvastatin-acyl-glucuronide beta-glucuronidase
   2-hydroxy-atorvastatin-acyl-glucuronide + H2O => 2-hydroxy-atorvastatin-acid / ortho-hydroxy-atorvastatin acid + D-glucuronate + H+  (cytosol)
   Genes: 1105261.3.1567_56.peg

4. 2-hydroxy-atorvastatin-lactone-glucuronide beta-glucuronidase
   2-hydroxy-atorvastatin-lactone-glucuronide + H2O => 2-hydroxy-atorvastatin-lactone / ortho-hydroxy-atorvastatin lactone + D-glucuronate  (cytosol)
   Genes: 1105261.3.1567_56.peg

5. 2-hydroxy-S-ibuprofen beta-glucuronidase
   2-hydroxy S-ibuprofen-glucuronide + H2O => 2-hydroxy-S-ibuprofen + D-glucuronate + H+  (cytosol)
   Genes: 1105261.3.1567_56.peg

6. 2-Hydroxy Carbamazepine Glucuronide beta-glucuronidase
   2-Hydroxy Carbamazepine Glucuronide + H2O => 2-Hydroxycarbamazepine + D-glucuronate  (cytosol)
   Genes: 1105261.3.1567_56.peg

7. 2-Hydroxymetronidazole Glucuronide beta-glucuronidase
   2-Hydroxymetronidazole Glucuronide + H2O => 2-Hydroxymetronidazole + D-glucuronate  (cytosol)
   Genes: 1105261.3.1567_56.peg

8. 3-hydroxy S-ibuprofen beta-glucuronidase
   3-hydroxy S-ibuprofen-glucuronide + H2O => 3-hydroxy S-ibuprofen + D-glucuronate + H+  (cytosol)
   Genes: 1105261.3.1567_56.peg

9. 3-Hydroxy Carbamazepine Glucuronide beta-glucuronidase
   3-Hydroxy Carbamazepine Glucuronide + H2O => 3-Hydroxycarbamazepine + D-glucuronate  (cytosol)
   Genes: 1105261.3.1567_56.peg

10. 3-Hydroxydesloratadine Glucuronide beta-glucuronidase
   3-Hydroxydesloratadine Glucuronide + H2O => 3-Hydroxydesloratadine + D-glucuronate  (cytosol)
   Genes: 1105261.3.1567_56.peg

11. 3-Hydroxy N-Desethylamiodarone Glucuronide (3-Hydroxy_MDEA_Glc) (M15) beta-glucuronidase
   3-Hydroxy N-Desethylamiodarone Glucuronide (3-Hydroxy_MDEA_Glc) (M15) + H2O => 3-Hydroxy N-Desethylamiodarone (3-Hydroxy_MDEA) (M8) + D-glucuronate  (cytosol)
   Genes: 1105261.3.1567_56.peg

12. 3-Hydroxymorphinan O-Glucuronide beta-glucuronidase
   3-Hydroxymorphinan O-Glucuronide + H2O => 3-Hydroxymorphinan + D-glucuronate  (cytosol)
   Genes: 1105261.3.1567_56.peg

13. 4-Dehydroxytempol 1-O-Glucuronide beta-glucuronidase
   4-Dehydroxytempol 1-O-Glucuronide + H2O => 4-Dehydroxytempol + D-glucuronate + H+  (cytosol)
   Genes: 1105261.3.1567_56.peg

14. 4-OH-midazolam-glucuronide beta-glucuronidase
   4-OH-midazolam-glucuronide + H2O => 4-OH-midazolam + D-glucuronate  (cytosol)
   Genes: 1105261.3.1567_56.peg

15. 4-Hydroxydiclofenac Glucuronide beta-glucuronidase
   4-Hydroxydiclofenac Glucuronide + H2O => 4-Hydroxydiclofenac + D-glucuronate + H+  (cytosol)
   Genes: 1105261.3.1567_56.peg

16. 4-Hydroxybenzyl Ketoprofen Glucuronide beta-glucuronidase
   4-Hydroxybenzyl Ketoprofen Glucuronide + H2O => 4-Hydroxybenzyl Ketoprofen + D-glucuronate + H+  (cytosol)
   Genes: 1105261.3.1567_56.peg

17. 4-Hydroxy Levamisole Glucuronide beta-glucuronidase
   4-Hydroxy Levamisole Glucuronide + H2O => 4-Hydroxy Levamisole (M1) + D-glucuronate  (cytosol)
   Genes: 1105261.3.1567_56.peg

18. 4-Hydroxymethamphetamine Glucuronide beta-glucuronidase
   4-Hydroxymethamphetamine Glucuronide + H2O => 4-Hydroxymethamphetamine + D-glucuronate + H+  (cytosol)
   Genes: 1105261.3.1567_56.peg

19. 4-Hydroxypropranolol Glucuronide beta-glucuronidase
   4-Hydroxypropranolol Glucuronide + H2O => 4-Hydroxypropanolol + D-glucuronate  (cytosol)
   Genes: 1105261.3.1567_56.peg

20. 4-Hydroxy Triazolam Glucuronide beta-glucuronidase
   4-Hydroxy Triazolam Glucuronide + H2O => 4-Hydroxytriazolam + D-glucuronate  (cytosol)
   Genes: 1105261.3.1567_56.peg

21. 4-Hydroxyvoriconazole Glucuronide beta-glucuronidase
   4-Hydroxyvoriconazole Glucuronide + H2O => 4-Hydroxyvoriconazole + D-glucuronate + H+  (cytosol)
   Genes: 1105261.3.1567_56.peg

22. 5-hydroxy-fluvastatin-glucuronide beta-glucuronidase
   5-hydroxy-fluvastatin-glucuronide + H2O => 5-hydroxy-fluvastatin + D-glucuronate  (cytosol)
   Genes: 1105261.3.1567_56.peg

23. 5-Hydroxy-Sulfapyridine-O-Glucuronide beta-glucuronidase
   5-Hydroxy-Sulfapyridine-O-Glucuronide + H2O => 5-Hydroxy-Sulfapyridine + D-glucuronate + H+  (cytosol)
   Genes: 1105261.3.1567_56.peg

24. 6-beta-OH-gliclazide-glucuronide beta-glucuronidase
   6-beta-OH-gliclazide-glucuronide + H2O => 6-beta-OH-gliclazide + D-glucuronate  (cytosol)
   Genes: 1105261.3.1567_56.peg

25. 6-hydroxy-fluvastatin-glucuronide beta-glucuronidase
   6-hydroxy-fluvastatin-glucuronide + H2O => 6-hydroxy-fluvastatin + D-glucuronate  (cytosol)
   Genes: 1105261.3.1567_56.peg

26. 7-beta-OH-gliclazide beta-glucuronidase
   7-beta-OH-gliclazide-glucuronide + H2O => 7-beta-OH-gliclazide + D-glucuronate  (cytosol)
   Genes: 1105261.3.1567_56.peg

27. 7-hydroxy-Efavirenz Glucuronide beta-glucuronidase
   7-hydroxy-Efavirenz Glucuronide + H2O => 7-hydroxy-Efavirenz + D-glucuronate + H+  (cytosol)
   Genes: 1105261.3.1567_56.peg

28. 8 14-Dihydroxyefavirenz Glucuronide beta-glucuronidase
   8,14-Dihydroxyefavirenz Glucuronide + H2O => 8,14-Dihydroxyefavirenz + D-glucuronate + H+  (cytosol)
   Genes: 1105261.3.1567_56.peg

29. 8-hydroxy-Efavirenz Glucuronide beta-glucuronidase
   8-hydroxy-Efavirenz Glucuronide + H2O => 8-hydroxy-Efavirenz + D-glucuronate + H+  (cytosol)
   Genes: 1105261.3.1567_56.peg

30. Acetaminophen glucuronide beta-glucuronidase
   Acetaminophen glucuronide + H2O => acetaminophen/ paracetamol + D-glucuronate  (cytosol)
   Genes: 1105261.3.1567_56.peg

31. Acetaminophen Glucuronide beta-glucuronidase
   Acetaminophen Glucuronide + H2O => acetaminophen/ paracetamol + D-glucuronate  (cytosol)
   Genes: 1105261.3.1567_56.peg

32. Acetyl 4-Aminobenzoylglycine Glucuronide beta-glucuronidase
   Acetyl 4-Aminobenzoylglycine Glucuronide + H2O => Acetyl 4-Aminobenzoylglycine + D-glucuronate  (cytosol)
   Genes: 1105261.3.1567_56.peg

33. 4-Hydroxyalprazolam Glucuronide beta-glucuronidase
   4-Hydroxyalprazolam Glucuronide + H2O => 4-Hydroxyalprazolam + D-glucuronate  (cytosol)
   Genes: 1105261.3.1567_56.peg

34. Alpha-Hydroxyalprazolam Glucuronide beta-glucuronidase
   Alpha-Hydroxyalprazolam Glucuronide + H2O => Alpha-Hydroxyalprazolam + D-glucuronate  (cytosol)
   Genes: 1105261.3.1567_56.peg

35. Desmethylalfentanil Glucuronide (AM14 Glucuronide) beta-glucuronidase
   Desmethylalfentanil Glucuronide (AM14 Glucuronide) + H2O => Desmethylalfentanil (AM14) + D-glucuronate + H+  (cytosol)
   Genes: 1105261.3.1567_56.peg

36. AM1c-glucuronide (cyclosporine) beta-glucuronidase
   AM1c-glucuronide (cyclosporine) + H2O => AM1c (cyclosporine) + D-glucuronate  (cytosol)
   Genes: 1105261.3.1567_56.peg

37. N-(4-Hydroxyphenyl)Propanamide Glucuronide (AM5 Glucuronide) beta-glucuronidase
   N-(4-Hydroxyphenyl)Propanamide Glucuronide (AM5 Glucuronide) + H2O => N-(4-Hydroxyphenyl)Propanamide (AM5) + D-glucuronate + H+  (cytosol)
   Genes: 1105261.3.1567_56.peg

38. Desmethylnoralfentanil Glucuronide (AM6 Glucuronide) beta-glucuronidase
   Desmethylnoralfentanil Glucuronide (AM6 Glucuronide) + H2O => Desmethylnoralfentanil (AM6) + D-glucuronate + H+  (cytosol)
   Genes: 1105261.3.1567_56.peg

39. Carboxylamiodarone Glucuronide (M19) beta-glucuronidase
   Carboxylamiodarone Glucuronide (M19) + H2O => Carboxylamiodarone (M12) + D-glucuronate + H+  (cytosol)
   Genes: 1105261.3.1567_56.peg

40. Amiodarone Glucuronide (M16) beta-glucuronidase
   Amiodarone Glucuronide (M16) + H2O => Amiodarone + D-glucuronate + H+  (cytosol)
   Genes: 1105261.3.1567_56.peg

41. Amantadine M6 Glucuronide beta-glucuronidase
   Amantadine M6 Glucuronide + H2O => Oxidation Product Of M3 M6 + D-glucuronate  (cytosol)
   Genes: 1105261.3.1567_56.peg

42. 4-Aminobenzoylglycine Glucuronide beta-glucuronidase
   4-Aminobenzoylglycine Glucuronide + H2O => 4-Aminobenzoylglycine + D-glucuronate  (cytosol)
   Genes: 1105261.3.1567_56.peg

43. atorvastatin-acyl-glucuronide / G2 beta-glucuronidase
   atorvastatin-acyl-glucuronide / G2 => atorvastatin-lactone + D-glucuronate  (cytosol)
   Genes: 1105261.3.1567_56.peg

44. atorvastatin-ether-glucuronide -G1 beta-glucuronidase
   atorvastatin-ether-glucuronide -G1 + 2 H2O => atorvastatin-acid + 2 D-glucuronate  (cytosol)
   Genes: 1105261.3.1567_56.peg

45. atorvastatin-lactone-ether-glucuronide / G3 beta-glucuronidase
   atorvastatin-lactone-ether-glucuronide / G3 + H2O => atorvastatin-lactone + D-glucuronate  (cytosol)
   Genes: 1105261.3.1567_56.peg

46. Bis-(P-Hydroxy-Phenyl)-Pyridyl-2-Methane Glucuronide beta-glucuronidase
   Bis-(P-Hydroxy-Phenyl)-Pyridyl-2-Methane Glucuronide + H2O => (Bis-(P-Hydroxyphenyl)-Pyridyl-2-Methane + D-glucuronate + H+  (cytosol)
   Genes: 1105261.3.1567_56.peg

47. BILR M10 beta-glucuronidase
   BILR M10 + H2O => BILR 355 + D-glucuronate + H+  (cytosol)
   Genes: 1105261.3.1567_56.peg

48. BILR M12 beta-glucuronidase
   BILR M12 + H2O => BILR M7 + D-glucuronate + H+  (cytosol)
   Genes: 1105261.3.1567_56.peg

49. BILR M15 beta-glucuronidase
   BILR M15 + H2O => BILR M14 + D-glucuronate + H+  (cytosol)
   Genes: 1105261.3.1567_56.peg

50. BILR M16 beta-glucuronidase
   BILR M16 + H2O => BILR 355 + D-glucuronate + H+  (cytosol)
   Genes: 1105261.3.1567_56.peg

51. Bosentan Glucuronide beta-glucuronidase
   Bosentan Glucuronide + H2O => Bosentan + D-glucuronate + H+  (cytosol)
   Genes: 1105261.3.1567_56.peg

52. Benzoic Acid Glucuronide beta-glucuronidase
   Benzoic Acid Glucuronide + H2O => benzoate + D-glucuronate + H+  (cytosol)
   Genes: 1105261.3.1567_56.peg

53. S-carboxy ibuprofen beta-glucuronidase
   S-carboxy ibuprofen glucuronide + H2O => S-carboxy ibuprofen + D-glucuronate + H+  (cytosol)
   Genes: 1105261.3.1567_56.peg

54. Carbamazepine Glucuronide beta-glucuronidase
   Carbamazepine Glucuronide + H2O => Carbamazepine + D-glucuronate  (cytosol)
   Genes: 1105261.3.1567_56.peg

55. CD6168 Glucuronide beta-glucuronidase
   CD6168 Glucuronide + H2O => CD6168 + D-glucuronate + 2 H+  (cytosol)
   Genes: 1105261.3.1567_56.peg

56. Chloramphenicol 3-Glucuronide beta-glucuronidase
   Chloramphenicol 3-Glucuronide + H2O => Chloramphenicol + D-glucuronate  (cytosol)
   Genes: 1105261.3.1567_56.peg

57. Chloramphenicol Microbiota nitroreduction
   Chloramphenicol + H+ + NADPH <=> H2O + NADP+ + Nitrosochloramphenicol  (cytosol)
   Genes: 1105261.3.1138.peg

58. Carboxycelecoxib Glucuronide beta-glucuronidase
   Carboxycelecoxib Glucuronide + H2O => Carboxycelecoxib + D-glucuronate + H+  (cytosol)
   Genes: 1105261.3.1567_56.peg

59. Celecoxib Glucuronide beta-glucuronidase
   Celecoxib Glucuronide + H2O => Celecoxib + D-glucuronate  (cytosol)
   Genes: 1105261.3.1567_56.peg

60. Clopidogrel Acyl-Beta-D-Glucuronide beta-glucuronidase
   Clopidogrel Acyl-Beta-D-Glucuronide + H2O => Clopidogrel Carboxylic Acid + D-glucuronate  (cytosol)
   Genes: 1105261.3.1567_56.peg

61. cerivastatin-M1-glucuronide beta-glucuronidase
   cerivastatin-M1-glucuronide + H2O => cerivastatin-M1 + D-glucuronate  (cytosol)
   Genes: 1105261.3.1567_56.peg

62. cerivastatin-M23-glucuronide beta-glucuronidase
   cerivastatin-M23-glucuronide + H2O => cerivastatin-M23 + D-glucuronate  (cytosol)
   Genes: 1105261.3.1567_56.peg

63. Clonazepam Microbiota nitroreduction
   Clonazepam + 3 H+ + 3 NADPH <=> 7-Aminoclonazepam + 2 H2O + 3 NADP+  (cytosol)
   Genes: 1105261.3.1138.peg

64. Deaminated Amiodarone Glucuronide (M14) beta-glucuronidase
   Deaminated Amiodarone Glucuronide (M14) + H2O => Deaminated Amiodarone (M5) + D-glucuronate  (cytosol)
   Genes: 1105261.3.1567_56.peg

65. Diclofenac Acyl Glucuronide beta-glucuronidase
   Diclofenac Acyl Glucuronide + H2O => Diclofenac + D-glucuronate + H+  (cytosol)
   Genes: 1105261.3.1567_56.peg

66. Di-N-Desethylamiodarone Glucuronide Conjugate (DDEA_Glc) beta-glucuronidase
   Di-N-Desethylamiodarone Glucuronide Conjugate (DDEA_Glc) + H2O => Di-N-Desethylamiodarone (DDEA) + D-glucuronate  (cytosol)
   Genes: 1105261.3.1567_56.peg

67. Desmethylastemozole Glucuronide beta-glucuronidase
   Desmethylastemozole Glucuronide + H2O => Desmethylastemizole + D-glucuronate  (cytosol)
   Genes: 1105261.3.1567_56.peg

68. Cytidine Deaminase (Gemcitabine)
   Gemcitabine + H2O + H+ => 2,2-Difluorodeoxyuridine + Ammonium  (cytosol)
   Genes: 1105261.3.221.peg

69. Digoxin 16-Glucuronide beta-glucuronidase
   Digoxin 16-Glucuronide + H2O => Digoxin + D-glucuronate + H+  (cytosol)
   Genes: 1105261.3.1567_56.peg

70. Deleobuvir Glucuronide beta-glucuronidase
   Deleobuvir Glucuronide + H2O => Deleobuvir + D-glucuronate + 2 H+  (cytosol)
   Genes: 1105261.3.1567_56.peg

71. Donepezil Metabolite M11 beta-glucuronidase
   Donepezil Metabolite M11 + H2O => 6-O-Desmethyldonepezil + D-glucuronate  (cytosol)
   Genes: 1105261.3.1567_56.peg

72. Donepezil Metabolite M12 beta-glucuronidase
   Donepezil Metabolite M12 + H2O => 5-O-Desmethyl Donepezil + D-glucuronate  (cytosol)
   Genes: 1105261.3.1567_56.peg

73. Donepezil Metabolite M13 beta-glucuronidase
   Donepezil Metabolite M13 + H2O => Donepezil Metabolite M9 + D-glucuronate  (cytosol)
   Genes: 1105261.3.1567_56.peg

74. Donepezil Metabolite M14 beta-glucuronidase
   Donepezil Metabolite M14 + H2O => Donepezil Metabolite M9 + D-glucuronate  (cytosol)
   Genes: 1105261.3.1567_56.peg

75. Etravarine Dihydroxylated Glucuronide beta-glucuronidase
   Etravarine Dihydroxylated Glucuronide + H2O => Etravarine Dihydroxylated (M4, M5, M6) + D-glucuronate + H+  (cytosol)
   Genes: 1105261.3.1567_56.peg

76. Dihydroxyvoriconazole Glucuronide beta-glucuronidase
   Dihydroxyvoriconazole Glucuronide + H2O => Dihydroxyvoriconazole + D-glucuronate + H+  (cytosol)
   Genes: 1105261.3.1567_56.peg

77. Dextrorphan O-Glucuronide beta-glucuronidase
   Dextrorphan O-Glucuronide + H2O => Dextrorphan + D-glucuronate + H+  (cytosol)
   Genes: 1105261.3.1567_56.peg

78. Efavirenz Glucuronide beta-glucuronidase
   Efavirenz Glucuronide + H2O => Efavirenz + D-glucuronate + H+  (cytosol)
   Genes: 1105261.3.1567_56.peg

79. Eltrombopag Glucuronide (M2) beta-glucuronidase
   Eltrombopag Glucuronide (M2) + H2O => Eltrombopag + D-glucuronate + H+  (cytosol)
   Genes: 1105261.3.1567_56.peg

80. Eltrombopag M4 (Glucuronide Conjugate) beta-glucuronidase
   Eltrombopag M4 (Glucuronide Conjugate) + H2O => D-glucuronate + H+ + Sb_Y (Intermediate Of M4)  (cytosol)
   Genes: 1105261.3.1567_56.peg

81. Estradiol-17-glucuronide beta-glucuronidase
   17beta-estradiol 3-glucosiduronic acid + H2O => Estradiol c + D-glucuronate + H+  (cytosol)
   Genes: 1105261.3.1567_56.peg

82. Estriol-16-glucuronide beta-glucuronidase
   16-Glucuronide-estriol + H2O => Estriol c + D-glucuronate + H+  (cytosol)
   Genes: 1105261.3.1567_56.peg

83. Estrone-3-glucuronide beta-glucuronidase
   estrone 3-glucosiduronic acid + H2O => Estrone cytosol + D-glucuronate + H+  (cytosol)
   Genes: 1105261.3.1567_56.peg

84. Ezetimibe Glucuronide beta-glucuronidase
   Ezetimibe Glucuronide + H2O => Ezetimibe + D-glucuronate  (cytosol)
   Genes: 1105261.3.1567_56.peg

85. fluvstatin-glucuronide beta-glucuronidase
   fluvstatin-glucuronide + H2O => fluvastatin + D-glucuronate  (cytosol)
   Genes: 1105261.3.1567_56.peg

86. des-isopropyl-dihydro-fluvastatin-tetranor-glucuronide beta-glucuronidase
   des-isopropyl-dihydro-fluvastatin-tetranor-glucuronide + H2O => des-isopropyl-dihydro-fluvastatin-tetranor + D-glucuronate  (cytosol)
   Genes: 1105261.3.1567_56.peg

87. Galantamine Glucuronide beta-glucuronidase
   Galantamine Glucuronide + H2O => D-glucuronate + Galantamine  (cytosol)
   Genes: 1105261.3.1567_56.peg

88. Gemfibrozil 1-O-Beta-Glucuronide beta-glucuronidase
   Gemfibrozil 1-O-Beta-Glucuronide + H2O => D-glucuronate + Gemfibrozil + H+  (cytosol)
   Genes: 1105261.3.1567_56.peg

89. M3 Glucuronide beta-glucuronidase
   M3 Glucuronide + H2O => D-glucuronate + Gemfibrozil M3 (Benzoic Acid Metabolite) + H+  (cytosol)
   Genes: 1105261.3.1567_56.peg

90. M2 Glucuronide beta-glucuronidase
   M2 Glucuronide + H2O => D-glucuronate + Gemfibrozil M2 (Benzyl Alcohol Metabolite) + H+  (cytosol)
   Genes: 1105261.3.1567_56.peg

91. M1 Glucuronide beta-glucuronidase
   M1 Glucuronide + H2O => D-glucuronate + Gemfibrozil M1 (4-Ring Hydroxylated Metabolite) + H+  (cytosol)
   Genes: 1105261.3.1567_56.peg

92. glucuronide-thiomethyl-acetaminophen conjugate beta-glucuronidase
   glucuronide-thiomethyl-acetaminophen conjugate + H2O => D-glucuronate + thiomethyl-conjugate-acetaminophen  (cytosol)
   Genes: 1105261.3.1567_56.peg

93. Hesperetin 3 7-Diglucuronide beta-glucuronidase
   H2O + Hesperetin 3,7-Diglucuronide => D-glucuronate + Hesperetin 7-O-Glucuronide (Aglycone Of Hesperidin)  (cytosol)
   Genes: 1105261.3.1567_56.peg

94. Hesperetin 7-O-Glucuronide (Aglycone Of Hesperidin) beta-glucuronidase
   H2O + Hesperetin 7-O-Glucuronide (Aglycone Of Hesperidin) => D-glucuronate + Hesperetin  (cytosol)
   Genes: 1105261.3.1567_56.peg

95. Hesperetin 3 7-Diglucuronide beta-glucuronidase
   H2O + Hesperetin 3,7-Diglucuronide => D-glucuronate + Hesperetin 3-O-Glucuronide (Aglycone Of Hesperidin)  (cytosol)
   Genes: 1105261.3.1567_56.peg

96. Hesperetin 3-O-Glucuronide (Aglycone Of Hesperidin) beta-glucuronidase
   H2O + Hesperetin 3-O-Glucuronide (Aglycone Of Hesperidin) => D-glucuronate + Hesperetin  (cytosol)
   Genes: 1105261.3.1567_56.peg

97. Hesperetin 3-O-Glucuronide 7-Sulfate beta-glucuronidase
   H2O + Hesperetin 3-O-Glucuronide 7-Sulfate => D-glucuronate + H+ + Hesperetin 7-O-Sulfate  (cytosol)
   Genes: 1105261.3.1567_56.peg

98. Hesperetin 7-O-Glucuronide 3-Sulfate beta-glucuronidase
   H2O + Hesperetin 7-O-Glucuronide 3-Sulfate => D-glucuronate + H+ + Hesperetin 3-O-Sulfate  (cytosol)
   Genes: 1105261.3.1567_56.peg

99. ibuprofen acyl glucuronide beta-glucuronidase
   H2O + ibuprofen acyl glucuronide => D-glucuronate + H+ + ibuprofen-S  (cytosol)
   Genes: 1105261.3.1567_56.peg

100. Indomethacin Glucuronide beta-glucuronidase
   H2O + Indomethacin Glucuronide => D-glucuronate + H+ + Indomethacin  (cytosol)
   Genes: 1105261.3.1567_56.peg

101. Indanyl Glucuronide M1 beta-glucuronidase
   H2O + Indanyl Glucuronide M1 => D-glucuronate + H+ + Indinavir  (cytosol)
   Genes: 1105261.3.1567_56.peg

102. Isosorbide 5-Mononitrate 2-Beta-D-Glucuronide beta-glucuronidase
   H2O + Isosorbide 5-Mononitrate 2-Beta-D-Glucuronide => D-glucuronate + Isosorbide 5-Mononitrate  (cytosol)
   Genes: 1105261.3.1567_56.peg

103. Ketoprofen Glucuronide beta-glucuronidase
   H2O + Ketoprofen Glucuronide => D-glucuronate + H+ + Ketoprofen (2-(3-Benzoylphenyl)Propionic Acid)  (cytosol)
   Genes: 1105261.3.1567_56.peg

104. Losartan-N1-glucuronide beta-glucuronidase
   H2O + Losartan-N1-glucuronide => D-glucuronate + H+ + Losartan  (cytosol)
   Genes: 1105261.3.1567_56.peg

105. Losartan-M4 (glucuronide derivative) beta-glucuronidase
   H2O + Losartan-M4 (glucuronide derivative) => D-glucuronate + H+ + Losartan-E3174/ losartan-M6  (cytosol)
   Genes: 1105261.3.1567_56.peg

106. Losartan-N2-glucuronide / Losartan-M7 beta-glucuronidase
   H2O + Losartan-N2-glucuronide / Losartan-M7 => D-glucuronate + H+ + Losartan  (cytosol)
   Genes: 1105261.3.1567_56.peg

107. Midazolam-glucuronide beta-glucuronidase
   H2O + Midazolam-Glucuronide => D-glucuronate + H+ + Midazolam  (cytosol)
   Genes: 1105261.3.1567_56.peg

108. Midazolam Glucuronide beta-glucuronidase
   H2O + Midazolam Glucuronide => D-glucuronate + Midazolam  (cytosol)
   Genes: 1105261.3.1567_56.peg

109. Misonidazole Glucuronide beta-glucuronidase
   H2O + Misonidazole Glucuronide => D-glucuronate + Misonidazole  (cytosol)
   Genes: 1105261.3.1567_56.peg

110. Morphine 3-Glucuronide beta-glucuronidase
   H2O + Morphine 3-Glucuronide => D-glucuronate + H+ + Morphine  (cytosol)
   Genes: 1105261.3.1567_56.peg

111. Morphine 6-Glucuronide beta-glucuronidase
   H2O + Morphine 6-Glucuronide => D-glucuronate + H+ + Morphine  (cytosol)
   Genes: 1105261.3.1567_56.peg

112. Metronidazole Beta-D-Glucuronide beta-glucuronidase
   H2O + Metronidazole Beta-D-Glucuronide => D-glucuronate + Metronidazole  (cytosol)
   Genes: 1105261.3.1567_56.peg

113. Nisoldipine (M5) Glucuronide beta-glucuronidase
   H2O + Nisoldipine (M5) Glucuronide => D-glucuronate + H+ + Nisoldipine (M5)  (cytosol)
   Genes: 1105261.3.1567_56.peg

114. Norverapamil Glucuronide beta-glucuronidase
   H2O + H+ + Norverapamil Glucuronide => D-glucuronate + Norverapamil  (cytosol)
   Genes: 1105261.3.1567_56.peg

115. Nitrazepam Microbiota nitroreduction
   3 H+ + 3 NADPH + Nitrazepam, Benzalin, Neozepam <=> 7-Amino Nitrozepam + 2 H2O + 3 NADP+  (cytosol)
   Genes: 1105261.3.1138.peg

116. N-Hydroxylated Phenacetin Glucuronide beta-glucuronidase
   N-Hydroxylated Phenacetin Glucuronide + H2O => N-Hydroxylated Phenacetin + D-glucuronate  (cytosol)
   Genes: 1105261.3.1567_56.peg

117. O-Desmethylepigalantamine Glucuronide beta-glucuronidase
   H2O + O-Desmethylepigalantamine Glucuronide => D-glucuronate + O-Desmethylepigalantamine  (cytosol)
   Genes: 1105261.3.1567_56.peg

118. O-Desmethylgalantamine Glucuronide beta-glucuronidase
   H2O + O-Desmethylgalantamine Glucuronide => D-glucuronate + O-Desmethylgalantamine  (cytosol)
   Genes: 1105261.3.1567_56.peg

119. Etravarine Monohydroxylated Glucuronide (M7) beta-glucuronidase
   H2O + Etravarine Monohydroxylated Glucuronide (M7) => D-glucuronate + H+ + Etravarine Monohydroxylated (M1, M2, M3)  (cytosol)
   Genes: 1105261.3.1567_56.peg

120. Phenobarbital O-Glucuronide beta-glucuronidase
   H2O + Phenobarbital O-Glucuronide => D-glucuronate + P-Hydroxyphenobarbital  (cytosol)
   Genes: 1105261.3.1567_56.peg

121. 3-(3-Hydroxyphenyl)Propionate Glucuronide beta-glucuronidase
   H2O + 3-(3-Hydroxyphenyl)Propionate Glucuronide => D-glucuronate + p-hydroxyphenylpropionic acid  (cytosol)
   Genes: 1105261.3.1567_56.peg

122. Phenacetin Glucuronide beta-glucuronidase
   H2O + Phenacetin Glucuronide => N-Hydroxylated Phenacetin + D-glucuronate  (cytosol)
   Genes: 1105261.3.1567_56.peg

123. Probenecid Acyl Beta-D-Glucuronide beta-glucuronidase
   H2O + Probenecid Acyl Beta-D-Glucuronide => D-glucuronate + H+ + Probenecid  (cytosol)
   Genes: 1105261.3.1567_56.peg

124. Prontosil Glucuronide beta-glucuronidase
   H2O + Prontosil Glucuronide => D-glucuronate + Prontosil  (cytosol)
   Genes: 1105261.3.1567_56.peg

125. Propranolol Glucuronide beta-glucuronidase
   H2O + Propranolol Glucuronide => D-glucuronate + Propranolol  (cytosol)
   Genes: 1105261.3.1567_56.peg

126. Paroxetine Mii Glucuronide beta-glucuronidase
   H2O + Paroxetine Mii Glucuronide => D-glucuronate + H+ + Paroxetine Mii  (cytosol)
   Genes: 1105261.3.1567_56.peg

127. Paroxetine Mi Glucuronide beta-glucuronidase
   H2O + Paroxetine Mi Glucuronide => D-glucuronate + H+ + Paroxetine Mi  (cytosol)
   Genes: 1105261.3.1567_56.peg

128. pitavastatin-glucuronide beta-glucuronidase
   2 H2O + pitavastatin-glucuronide => 2 D-glucuronate + 2 H+ + pitavastatin  (cytosol)
   Genes: 1105261.3.1567_56.peg

129. pravastatin glucuronide beta-glucuronidase
   H2O + pravastatin glucuronide => D-glucuronate + pravastatin  (cytosol)
   Genes: 1105261.3.1567_56.peg

130. Lactam N-Glucuronide Of R406 beta-glucuronidase
   H2O + Lactam N-Glucuronide Of R406 => D-glucuronate + H+ + R406  (cytosol)
   Genes: 1105261.3.1567_56.peg

131. Glucuronide R529 beta-glucuronidase
   H2O + Glucuronide R529 => D-glucuronate + H+ + R529  (cytosol)
   Genes: 1105261.3.1567_56.peg

132. Regorafenib-glucuronide beta-glucuronidase
   H2O + regorafenib-N-ß-glucuronide => D-glucuronate + H+ + Regorafenib  (cytosol)
   Genes: 1105261.3.1567_56.peg

133. Repaglinide Acyl-Beta-D-Glucuronide beta-glucuronidase
   H2O + Repaglinide Acyl-Beta-D-Glucuronide => D-glucuronate + H+ + Repaglinide  (cytosol)
   Genes: 1105261.3.1567_56.peg

134. SKF 104557 Carbamyl Glucuronide beta-glucuronidase
   H2O + SKF 104557 Carbamyl Glucuronide => CO2 + D-glucuronate + H+ + SKF 104557 (N-Despropyl Ropinirole)  (cytosol)
   Genes: 1105261.3.1567_56.peg

135. SKF 96990 Glucuronide beta-glucuronidase
   H2O + SKF 96990 Glucuronide => D-glucuronate + SKF 96990  (cytosol)
   Genes: 1105261.3.1567_56.peg

136. SKF 89124 Glucuronide beta-glucuronidase
   H2O + SKF 89124 Glucuronide => D-glucuronate + Hydroxy Ropinirole  (cytosol)
   Genes: 1105261.3.1567_56.peg

137. rosuvastatin-glucuronide beta-glucuronidase
   2 H2O + rosuvastatin-glucuronide => 2 D-glucuronate + 2 H+ + rosuvastatin  (cytosol)
   Genes: 1105261.3.1567_56.peg

138. R-6-Hydroxywarfarin Glucuronate beta-glucuronidase
   R-6-Hydroxywarfarin Glucuronate + H2O => R-6-Hydroxywarfarin + D-glucuronate + 2 H+  (cytosol)
   Genes: 1105261.3.1567_56.peg

139. R-7-Hydroxy Warfarin Glucuronate beta-glucuronidase
   R-7-Hydroxy Warfarin Glucuronate + H2O => R-7-Hydroxywarfarin + D-glucuronate + 2 H+  (cytosol)
   Genes: 1105261.3.1567_56.peg

140. R-8-Hydroxywarfarin Glucuronate beta-glucuronidase
   R-8-Hydroxywarfarin Glucuronate + H2O => R-8-Hydroxywarfarin + D-glucuronate + 2 H+  (cytosol)
   Genes: 1105261.3.1567_56.peg

141. SCH 488128 beta-glucuronidase
   H2O + SCH 488128 => Ezetimibe + D-glucuronate  (cytosol)
   Genes: 1105261.3.1567_56.peg

142. SCH 57871 Glucuronide beta-glucuronidase
   H2O + SCH 57871 Glucuronide => D-glucuronate + SCH 57871  (cytosol)
   Genes: 1105261.3.1567_56.peg

143. Nw 1689 Acyl Glucuronide beta-glucuronidase
   H2O + Nw 1689 Acyl Glucuronide => D-glucuronate + H+ + Nw 1689 (N-Dealkylated Safinamide)  (cytosol)
   Genes: 1105261.3.1567_56.peg

144. Sulfathiazole Glucuronide beta-glucuronidase
   H2O + Sulfathiazole Glucuronide => D-glucuronate + Sulfathiazole  (cytosol)
   Genes: 1105261.3.1567_56.peg

145. simvastatin-acyl-glucuronide beta-glucuronidase
   H2O + simvastatin-acyl-glucuronide => D-glucuronate + H+ + simvastatin dihydroxy acid form  (cytosol)
   Genes: 1105261.3.1567_56.peg

146. 2-Sulfamoylacetylphenol Glucuronide beta-glucuronidase
   H2O + 2-Sulfamoylacetylphenol Glucuronide => D-glucuronate + H+ + 2-Sulfamoylacetylphenol  (cytosol)
   Genes: 1105261.3.1567_56.peg

147. SN38 glucuronide beta-glucuronidase
   H2O + SN38 glucuronide => D-glucuronate + H+ + SN-38  (cytosol)
   Genes: 1105261.3.1567_56.peg

148. Sulfinpyrazone Glucuronide beta-glucuronidase
   H2O + Sulfinpyrazone Glucuronide => D-glucuronate + Sulfinpyrazone  (cytosol)
   Genes: 1105261.3.1567_56.peg

149. Sulfinpyrazone Sulfone Glucuronide beta-glucuronidase
   H2O + Sulfinpyrazone Sulfone Glucuronide => D-glucuronate + Sulfinpyrazone Sulfone  (cytosol)
   Genes: 1105261.3.1567_56.peg

150. Sitagliptin M3 (Ether Glucuronide Conjugate Of A Hydroxylated Derivative) beta-glucuronidase
   H2O + Sitagliptin M3 (Ether Glucuronide Conjugate Of A Hydroxylated Derivative) => D-glucuronate + Sitagliptin  (cytosol)
   Genes: 1105261.3.1567_56.peg

151. Sitagliptin M4 (N-Carbomyl Glucuronide Conjugate) beta-glucuronidase
   H2O + H+ + Sitagliptin M4 (N-Carbomyl Glucuronide Conjugate) => CO2 + D-glucuronate + Sitagliptin  (cytosol)
   Genes: 1105261.3.1567_56.peg

152. S-4-Hydroxywarfarin Glucuronate beta-glucuronidase
   S-4-Hydroxywarfarin Glucuronate + H2O => S-4-Hydroxywarfarin + D-glucuronate + 2 H+  (cytosol)
   Genes: 1105261.3.1567_56.peg

153. S-6-Hydroxywarfarin Glucuronate beta-glucuronidase
   S-6-Hydroxywarfarin Glucuronate + H2O => S-6-Hydroxywarfarin + D-glucuronate + 2 H+  (cytosol)
   Genes: 1105261.3.1567_56.peg

154. N-(2-Methyl-3-Chlorophenyl)-Anthranilic Acid beta-glucuronidase
   H2O + N-(2-Methyl-3-Chlorophenyl)-Anthranilic Acid => D-glucuronate + H+ + Tolfenamic Acid  (cytosol)
   Genes: 1105261.3.1567_56.peg

155. Troglitazone Glucuronide beta-glucuronidase
   H2O + Troglitazone Glucuronide => D-glucuronate + Troglitazone  (cytosol)
   Genes: 1105261.3.1567_56.peg

156. N-(2-Hydroxymethyl-3-Chlorophenyl)-Anthranilic Acid beta-glucuronidase
   H2O + N-(2-Hydroxymethyl-3-Chlorophenyl)-Anthranilic Acid => D-glucuronate + H+ + Tolfenamic Acid 2  (cytosol)
   Genes: 1105261.3.1567_56.peg

157. N-(2-Hydroxymethyl-3-Chloro-4-Hydroxyphenyl)-Anthranilic Acid beta-glucuronidase
   H2O + N-(2-Hydroxymethyl-3-Chloro-4-Hydroxyphenyl)-Anthranilic Acid => D-glucuronate + H+ + Tolfenamic Acid 2A  (cytosol)
   Genes: 1105261.3.1567_56.peg

158. N-(2-Formyl-3-Chlorophenyl) Anthranilic Acid beta-glucuronidase
   H2O + N-(2-Formyl-3-Chlorophenyl) Anthranilic Acid => D-glucuronate + H+ + Tolfenamic Acid 3  (cytosol)
   Genes: 1105261.3.1567_56.peg

159. Tolfenamic Acid M4A beta-glucuronidase
   H2O + Tolfenamic Acid M4A => D-glucuronate + H+ + Tolfenamic Acid 1A  (cytosol)
   Genes: 1105261.3.1567_56.peg

160. N-(2-Methyl-3- Chloro-4-Hydroxyphenyl)-Anthranilic Acid beta-glucuronidase
   H2O + N-(2-Methyl-3- Chloro-4-Hydroxyphenyl)-Anthranilic Acid => D-glucuronate + H+ + Tolfenamic Acid 1A  (cytosol)
   Genes: 1105261.3.1567_56.peg

161. Tolfenamic Acid M5A beta-glucuronidase
   H2O + Tolfenamic Acid M5A => D-glucuronate + Tolfenamic Acid 1B  (cytosol)
   Genes: 1105261.3.1567_56.peg

162. Tolfenamic Acid M5B beta-glucuronidase
   H2O + Tolfenamic Acid M5B => D-glucuronate + N-(2-Methyl-3-Chloro-5-Hydroxyphenyl)-Anthranilic Acid  (cytosol)
   Genes: 1105261.3.1567_56.peg

163. N-(2-Methyl-3-Chloro-5-Hydroxyphenyl)-Anthranilic Acid beta-glucuronidase
   H2O + N-(2-Methyl-3-Chloro-5-Hydroxyphenyl)-Anthranilic Acid => D-glucuronate + H+ + Tolfenamic Acid 1B  (cytosol)
   Genes: 1105261.3.1567_56.peg

164. N-(2-Carboxy-3-Chlorophenyl)-Anthranilic Acid beta-glucuronidase
   H2O + N-(2-Carboxy-3-Chlorophenyl)-Anthranilic Acid => D-glucuronate + H+ + Tolfenamic Acid 4  (cytosol)
   Genes: 1105261.3.1567_56.peg

165. N-(2-Methyl-3-Chloro-4-Metoxyphenyl)-Anthranilic Acid beta-glucuronidase
   H2O + N-(2-Methyl-3-Chloro-4-Metoxyphenyl)-Anthranilic Acid => D-glucuronate + H+ + Tolfenamic Acid 1X  (cytosol)
   Genes: 1105261.3.1567_56.peg

166. Telmisartan Glucuronide beta-glucuronidase
   H2O + Telmisartan Glucuronide => D-glucuronate + H+ + Telmisartan  (cytosol)
   Genes: 1105261.3.1567_56.peg

167. Tolcapone N-Acetyl Amino Glucuronide beta-glucuronidase
   H2O + Tolcapone N-Acetyl Amino Glucuronide => D-glucuronate + Tolcapone N-Acetyl Amino Metabolite  (cytosol)
   Genes: 1105261.3.1567_56.peg

168. Tolcapone Amine Glucuronide beta-glucuronidase
   H2O + Tolcapone Amine Glucuronide => D-glucuronate + Tolcapone Amine Derivative  (cytosol)
   Genes: 1105261.3.1567_56.peg

169. Tolcapone 3-Beta-D-Glucuronide beta-glucuronidase
   H2O + Tolcapone 3-Beta-D-Glucuronide => D-glucuronate + Tolcapone  (cytosol)
   Genes: 1105261.3.1567_56.peg

170. Tempol 1-O-Glucuronide And 4-O-Glucoside beta-glucuronidase
   H2O + Tempol 1-O-Glucuronide And 4-O-Glucoside => D-glucuronate + H+ + Tempol 4-O-Glucoside  (cytosol)
   Genes: 1105261.3.1567_56.peg

171. Tempol 4-O-Glucuronide beta-glucuronidase
   H2O + Tempol 4-O-Glucuronide => D-glucuronate + H+ + Tempol Hydroxylamine  (cytosol)
   Genes: 1105261.3.1567_56.peg

172. thiomethyl-sulphoxide-acetaminophen-glucuronide beta-glucuronidase
   H2O + thiomethyl-sulphoxide-acetaminophen-glucuronide => D-glucuronate + thiomethyl-sulphoxide-conjugate-acetaminophen  (cytosol)
   Genes: 1105261.3.1567_56.peg

173. Eltrombopag M3 (Glucuronide Conjugate) beta-glucuronidase
   2 S-Adenosyl-L-homocysteine + Eltrombopag M3 (Glucuronide Conjugate) + 4 H+ + 2 NADH => 2 S-Adenosyl-L-methionine + D-glucuronate + 2 NAD+ + Sb-611855 (Intermediate Of M3)  (cytosol)
   Genes: 1105261.3.1567_56.peg

174. glucuronide-conjugate of 3-methoxy-acetaminophen beta-glucuronidase
   S-Adenosyl-L-methionine + glucuronide-conjugate of 3-methoxy-acetaminophen + H2O => 3-methoxy-acetaminophen + S-Adenosyl-L-homocysteine + D-glucuronate + H+  (cytosol)
   Genes: 1105261.3.1567_56.peg

Subsystem: Drug metabolism